Path2Models BMID000000141867: Pantothenate and CoA biosynthesis
Organism: Bacillus amyloliquefaciens (strain ATCC 23350 / DSM 7 / BCRC 11601 / NBRC 15535 / NRRL B-14393)
19 reactions and 21 genes.
The model assigns no subsystems; reactions are grouped by the KEGG pathway of their KEGG reaction, so a group may be only a fragment of its pathway. Arrows are two-way because the pipeline did not curate directions.

1. pyruvate:pyruvate acetaldehydetransferase (decarboxylating) (MNXR392_i), EC 2.2.1.6, 4.1.3.18
   H(+) + 2 pyruvate <-> CO(2) + 2-acetyllactate  (intracellular)
   Genes: BAMF_2637 or BAMF_2638 or BAMF_3445

2. 2,3-Dihydroxy-3-methylbutanoate:NADP+ oxidoreductase (isomerizing) (MNXR3145_i), EC 1.1.1.86
   H(+) + 2-acetyllactate + NADPH <-> NADP(+) + 2,3-dihydroxy-3-methylbutanoate  (intracellular)
   Genes: BAMF_2636

3. 2,3-Dihydroxy-3-methylbutanoate hydro-lyase (MNXR1535_i), EC 4.2.1.9
   2,3-dihydroxy-3-methylbutanoate <-> H2O + 3-methyl-2-oxobutanoate  (intracellular)
   Genes: BAMF_2087

4. L-Valine:2-oxoglutarate aminotransferase (MNXR32586_i), EC 2.6.1.42, 2.6.1.6
   3-methyl-2-oxobutanoate + L-glutamate <-> L-valine zwitterion + 2-oxoglutarate  (intracellular)
   Genes: BAMF_0218 or BAMF_3686 or BAMF_2305

5. 5,10-Methylenetetrahydrofolate:3-methyl-2-oxobutanoate hydroxymethyltransferase (MNXR3626_i), EC 2.1.2.11
   (6R)-5,10-methylenetetrahydrofolate + H2O + 3-methyl-2-oxobutanoate <-> (6S)-5,6,7,8-tetrahydrofolate + 2-dehydropantoate  (intracellular)
   Genes: BAMF_2143

6. (R)-Pantoate:NADP+ 2-oxidoreductase (MNXR1788_i), EC 1.1.1.169
   H(+) + NADPH + 2-dehydropantoate <-> NADP(+) + (R)-pantoate  (intracellular)
   Genes: BAMF_1271 or BAMF_1518 or BAMF_1585

7. (R)-Pantoate:beta-alanine ligase (AMP-forming) (MNXR4088_i), EC 6.3.2.1
   H(+) + diphosphate(3-) + AMP + (R)-pantothenate <-> beta-alanine zwitterion + ATP + (R)-pantoate  (intracellular)
   Genes: BAMF_2142

8. L-aspartate 1-carboxy-lyase (beta-alanine-forming) (MNXR855_i), EC 4.1.1.11, 4.1.1.15
   H(+) + L-aspartate(1-) <-> CO(2) + beta-alanine zwitterion  (intracellular)
   Genes: BAMF_2141

9. Pantothenate amidohydrolase (MNXR6078_i), EC 3.5.1.22
   H2O + (R)-pantothenate <-> beta-alanine zwitterion + (R)-pantoate  (intracellular)
   Genes: BAMF_2142

10. N-[(R)-4'-Phosphopantothenoyl]-L-cysteine carboxy-lyase (MNXR4382_i), EC 4.1.1.36
   H(+) + N-[(R)-4-phosphonatopantothenoyl]-L-cysteinate <-> CO(2) + D-pantetheine 4'-phosphate  (intracellular)
   Genes: BAMF_1642

11. ATP:pantothenate 4'-phosphotransferase (MNXR5843_i), EC 2.7.1.33, 2.7.1.34
   H(+) + D-pantetheine 4'-phosphate + ADP <-> pantetheine + ATP  (intracellular)
   Genes: BAMF_0070 or BAMF_2273

12. ATP:pantetheine-4'-phosphate adenylyltransferase (MNXR4514_i), EC 2.7.7.3
   H(+) + ATP + D-pantetheine 4'-phosphate <-> diphosphate(3-) + 3'-dephospho-CoA(2-)  (intracellular)
   Genes: BAMF_1576

13. ATP:dephospho-CoA 3'-phosphotransferase (MNXR1772_i), EC 2.7.1.24
   H(+) + CoA + ADP <-> ATP + 3'-dephospho-CoA(2-)  (intracellular)
   Genes: BAMF_2709

14. Dephospho-CoA nucleotidohydrolase (MNXR1773_i), EC 3.6.1.9
   H2O + 3'-dephospho-CoA(2-) <-> 2 H(+) + AMP + D-pantetheine 4'-phosphate  (intracellular)
   Genes: BAMF_1576

15. (R)-4'-Phosphopantothenate:L-cysteine ligase (MNXR4401_i), EC 6.3.2.5
   H(+) + diphosphate(3-) + AMP + N-[(R)-4-phosphonatopantothenoyl]-L-cysteinate <-> ATP + (R)-4'-phosphopantothenate + L-cysteine zwitterion  (intracellular)
   Genes: BAMF_1642

16. (R)-4'-Phosphopantothenate:L-cysteine ligase (MNXR4400_i), EC 6.3.2.5
   (R)-4'-phosphopantothenate + L-cysteine zwitterion + CTP(3-) <-> H(+) + diphosphate(3-) + CMP + N-[(R)-4-phosphonatopantothenoyl]-L-cysteinate  (intracellular)
   Genes: BAMF_1642

17. ATP:pantothenate 4'-phosphotransferase (MNXR15661_i), EC 2.7.1.33
   H(+) + N-[(R)-4-phosphonatopantothenoyl]-L-cysteinate + ADP <-> ATP + N-[(R)-pantothenoyl]-L-cysteinate  (intracellular)
   Genes: BAMF_0070 or BAMF_2273

18. ATP:pantothenate 4'-phosphotransferase (MNXR4362_i), EC 2.7.1.33
   H(+) + (R)-4'-phosphopantothenate + ADP <-> ATP + (R)-pantothenate  (intracellular)
   Genes: BAMF_0070 or BAMF_2273

19. CoA:apo-[acyl-carrier-protein] pantetheinephosphotransferase (MNXR35618_i), EC 2.7.8.-, 2.7.8.7
   CoA + apo-[acyl-carrier protein] <-> adenosine 3',5'-bisphosphate + holo-[acyl-carrier protein]  (intracellular)
   Genes: BAMF_0439 or BAMF_0317